# Porphyrin metabolism - Bdellovibrio sp. NC01
KEGG pathway bdc00860
Organism: Bdellovibrio sp. NC01 (Prokaryotes > Bacteria > Bdellovibrionota > Bdellovibrio)
Projected from a reference pathway through KEGG orthologs, so not all of it need apply to this organism.
Class: Metabolism > Metabolism of cofactors and vitamins

Heme biosynthesis, plants and bacteria, glutamate => heme (module M00121, partly present)
Step 1: L-Glutamate => L-Glutamyl-tRNA(Glu). Reaction R05578. No gene is listed for this step.
Step 2: L-Glutamyl-tRNA(Glu) => (S)-4-Amino-5-oxopentanoate. L-Glutamyl-tRNA(Glu) + NADPH + H+ <=> (S)-4-Amino-5-oxopentanoate + tRNA(Glu) + NADP+ (R04109, EC 1.2.1.70). Catalysed by glutamyl-tRNA reductase: DOE51_16920.
Step 3: (S)-4-Amino-5-oxopentanoate => 5-Aminolevulinate. 5-Aminolevulinate <=> (S)-4-Amino-5-oxopentanoate (R02272, EC 5.4.3.8). Catalysed by glutamate-1-semialdehyde 2,1-aminomutase: DOE51_16930.
Step 4: 5-Aminolevulinate => Porphobilinogen. 2 5-Aminolevulinate <=> Porphobilinogen + 2 H2O (R00036, EC 4.2.1.24). Catalysed by porphobilinogen synthase: DOE51_16915.
Step 5: Porphobilinogen => Hydroxymethylbilane. 4 Porphobilinogen + H2O <=> Hydroxymethylbilane + 4 Ammonia (R00084, EC 2.5.1.61). Catalysed by hydroxymethylbilane synthase: hemC (DOE51_16925).
Step 6: Hydroxymethylbilane => Uroporphyrinogen III. Reaction R03165. No gene is listed for this step.
Step 7: Uroporphyrinogen III => Coproporphyrinogen III. Uroporphyrinogen III <=> Coproporphyrinogen III + 4 CO2 (R03197, EC 4.1.1.37). Catalysed by uroporphyrinogen decarboxylase: DOE51_16945.
Step 8: Coproporphyrinogen III => Protoporphyrinogen IX. Coproporphyrinogen III + 2 S-Adenosyl-L-methionine <=> Protoporphyrinogen IX + 2 CO2 + 2 L-Methionine + 2 5'-Deoxyadenosine (R06895, EC 1.3.98.3). Catalysed by oxygen-independent coproporphyrinogen III oxidase: hemN (DOE51_16950).
Step 9: Protoporphyrinogen IX => Protoporphyrin. Protoporphyrinogen IX + 3 Oxygen <=> Protoporphyrin + 3 Hydrogen peroxide (R03222, EC 1.3.3.4). Catalysed by protoporphyrinogen/coproporphyrinogen III oxidase: DOE51_16955.
Step 10: Protoporphyrin => Heme. Protoporphyrin + Fe2+ <=> Heme + 2 H+ (R00310, EC 4.98.1.1). Catalysed by protoporphyrin/coproporphyrin ferrochelatase: DOE51_16960.

Heme biosynthesis, bacteria, glutamyl-tRNA => coproporphyrin III => heme (module M00926, partly present)
Step 1: L-Glutamyl-tRNA(Glu) => (S)-4-Amino-5-oxopentanoate. Reaction R04109 (DOE51_16920), as in step 2 of module M00121.
Step 2: (S)-4-Amino-5-oxopentanoate => 5-Aminolevulinate. Reaction R02272 (DOE51_16930), as in step 3 of module M00121.
Step 3: 5-Aminolevulinate => Porphobilinogen. Reaction R00036 (DOE51_16915), as in step 4 of module M00121.
Step 4: Porphobilinogen => Hydroxymethylbilane. Reaction R00084 (hemC), as in step 5 of module M00121.
Step 5: Hydroxymethylbilane => Uroporphyrinogen III. Reaction R03165. No gene is listed for this step.
Step 6: Uroporphyrinogen III => Coproporphyrinogen III. Reaction R03197 (DOE51_16945), as in step 7 of module M00121.
Step 7: Coproporphyrinogen III => Coproporphyrin III. Coproporphyrinogen III + 3 Oxygen <=> Coproporphyrin III + 3 Hydrogen peroxide (R04178, EC 1.3.3.15). Catalysed by protoporphyrinogen/coproporphyrinogen III oxidase: DOE51_16955.
Step 8: Coproporphyrin III => Fe-coproporphyrin III. Fe-coproporphyrin III + 2 H+ <=> Coproporphyrin III + Fe2+ (R11329, EC 4.99.1.9). Catalysed by protoporphyrin/coproporphyrin ferrochelatase: DOE51_16960.
Step 9: Fe-coproporphyrin III => Heme. Reaction R11522. No gene is listed for this step.

Further reactions
* Cob(II)yrinate a,c diamide => Adenosyl cobyrinate a,c diamide. 2 ATP + 2 Cob(II)yrinate a,c diamide + [Reduced NADPH---hemoprotein reductase] <=> 2 Triphosphate + 2 Adenosyl cobyrinate a,c diamide + [Oxidized NADPH---hemoprotein reductase] (R12184, EC 2.5.1.17). Catalysed by cob(I)alamin adenosyltransferase: DOE51_07495.
* Cob(I)yrinate a,c diamide => Adenosyl cobyrinate a,c diamide. Cob(I)yrinate a,c diamide + ATP <=> Adenosyl cobyrinate a,c diamide + Triphosphate (R05220, EC 2.5.1.17). Catalysed by cob(I)alamin adenosyltransferase: DOE51_07495.
* Uroporphyrinogen I => Coproporphyrinogen I. Uroporphyrinogen I <=> Coproporphyrinogen I + 4 CO2 (R04972, EC 4.1.1.37). Catalysed by uroporphyrinogen decarboxylase: DOE51_16945.
* Fe2+ => Fe3+. Oxygen + 4 Fe2+ + 4 H+ <=> 4 Fe3+ + 2 H2O (R00078, EC 1.16.3.1). Catalysed by bacterioferritin: DOE51_01410, DOE51_07045.
* Heme => Heme O. Heme + H2O + trans,trans-Farnesyl diphosphate <=> Heme O + Diphosphate (R07411, EC 2.5.1.141). Catalysed by heme o synthase: cyoE (DOE51_01300).
* Heme O => Heme A. Heme O + H2O + 2 Acceptor <=> Heme A + 2 Reduced acceptor (R07412, EC 1.17.99.9). Catalysed by heme a synthase: DOE51_11075.
* Cob(I)alamin => Cobamide coenzyme. ATP + Cob(I)alamin <=> Triphosphate + Cobamide coenzyme (R01492, EC 2.5.1.17). Catalysed by cob(I)alamin adenosyltransferase: DOE51_07495.
* Cobinamide => Adenosyl cobinamide. ATP + Cobinamide <=> Triphosphate + Adenosyl cobinamide (R07268, EC 2.5.1.17). Catalysed by cob(I)alamin adenosyltransferase: DOE51_07495.
